AGORA 1.03 Prevotella ruminicola 23: Peptide metabolism
Organism: Prevotella ruminicola 23
18 reactions and 4 genes.

- L-alanyl-L-aspartate + H2O <=> L-alanine + L-aspartate(1-) in the cytosol. Hydrolysis of L-alanyl-L-aspartate, encoded by (g.559.peg.2678 or g.559.peg.1525) or (g.559.peg.288 or g.559.peg.2358).
- L-alanyl-L-glutamine + H2O <=> L-alanine + L-glutamine in the cytosol. Hydrolysis of L-alanyl-L-glutamine, encoded by (g.559.peg.1525 or g.559.peg.2678) or (g.559.peg.288 or g.559.peg.2358).
- L-alanyl-L-glutamate + H2O <=> L-alanine + L-glutamate(1-) in the cytosol. Hydrolysis of L-alanyl-L-glutamate, encoded by (g.559.peg.2678 or g.559.peg.1525) or (g.559.peg.288 or g.559.peg.2358).
- L-alanylglycine + H2O <=> L-alanine + Glycine in the cytosol. Hydrolysis of L-alanylglycine, encoded by (g.559.peg.2678 or g.559.peg.1525) or (g.559.peg.2358 or g.559.peg.288).
- L-alanyl-L-histidine + H2O <=> L-alanine + L-histidine in the cytosol. Hydrolysis of L-alanyl-L-histidine, encoded by (g.559.peg.2678 or g.559.peg.1525) or (g.559.peg.2358 or g.559.peg.288).
- L-alanyl-L-leucine + H2O <=> L-alanine + L-leucine in the cytosol. Hydrolysis of L-alanyl-L-leucine, encoded by (g.559.peg.1525 or g.559.peg.2678) or (g.559.peg.2358 or g.559.peg.288).
- L-alanyl-L-threonine + H2O <=> L-alanine + L-threonine in the cytosol. Hydrolysis of L-alanyl-L-threonine, encoded by (g.559.peg.1525 or g.559.peg.2678) or (g.559.peg.288 or g.559.peg.2358).
- H2O + L-methionyl-L-alanine <=> L-alanine + L-methionine in the cytosol. Hydrolysis of L-methionyl-L-alanine, encoded by (g.559.peg.2678 or g.559.peg.1525) or (g.559.peg.288 or g.559.peg.2358).
- Glycyl-L-methionine + H2O <=> Glycine + L-methionine in the cytosol. Hydrolysis of Glycyl-L-methionine, encoded by (g.559.peg.1525 or g.559.peg.2678) or (g.559.peg.2358 or g.559.peg.288).
- Glycyl-L-asparagine + H2O <=> L-asparagine + Glycine in the cytosol. Hydrolysis of Glycyl-L-asparagine, encoded by (g.559.peg.1525 or g.559.peg.2678) or (g.559.peg.288 or g.559.peg.2358).
- Glycyl-L-aspartate + H2O <=> L-aspartate(1-) + Glycine in the cytosol. Hydrolysis of Glycyl-L-aspartate, encoded by (g.559.peg.2678 or g.559.peg.1525) or (g.559.peg.288 or g.559.peg.2358).
- Glycyl-L-glutamine + H2O <=> L-glutamine + Glycine in the cytosol. Hydrolysis of Glycyl-L-glutamine, encoded by (g.559.peg.1525 or g.559.peg.2678) or (g.559.peg.2358 or g.559.peg.288).
- Glycyl-L-glutamate + H2O <=> L-glutamate(1-) + Glycine in the cytosol. Hydrolysis of Glycyl-L-glutamate, encoded by (g.559.peg.2678 or g.559.peg.1525) or (g.559.peg.2358 or g.559.peg.288).
- Glycylleucine + H2O <=> Glycine + L-leucine in the cytosol. Hydrolysis of Glycylleucine (EC 3.4.11.2), encoded by (g.559.peg.2678 or g.559.peg.1525) or (g.559.peg.2358 or g.559.peg.288).
- Glycylphenylalanine + H2O <=> Glycine + L-phenylalanine in the cytosol. Hydrolysis of Glycylphenylalanine (EC 3.4.11.2, 3.4.13), encoded by (g.559.peg.2678 or g.559.peg.1525) or (g.559.peg.288 or g.559.peg.2358).
- Glycylproline + H2O <=> Glycine + L-proline in the cytosol. Hydrolysis of Prolylglycine (EC 3.4.13.18), encoded by (g.559.peg.2678 or g.559.peg.1525) or (g.559.peg.2358 or g.559.peg.288).
- Glycyl-L-tyrosine + H2O <=> Glycine + L-tyrosine in the cytosol. Hydrolysis of Glycyl-L-tyrosine, encoded by (g.559.peg.1525 or g.559.peg.2678) or (g.559.peg.288 or g.559.peg.2358).
- Gly-Cys + H2O => L-cysteine + Glycine in the cytosol. Gly-Cys aminopeptidase, encoded by (g.559.peg.2678 or g.559.peg.1525) or (g.559.peg.288 or g.559.peg.2358).

Genes: g.559.peg.2678, g.559.peg.1525, g.559.peg.288, g.559.peg.2358